cerevisiaeMod1aAccoa (notblank/Sacaromises-B-and-C): Citric Acid Cycle
Organism: Saccharomyces cerevisiae S288C
18 reactions and 26 genes.
The model file names no subsystems; reactions are grouped by the subsystem or pathway that their identifiers have in BiGG, VMH, KEGG or MetaCyc, so a group may be only a fragment of its pathway.

reaction | equation | compartment | EC | gene rule | PMID
ACONT: Aconitate hydratase | Citrate ⇌ Isocitrate | cytosol | 4.2.1.3 | ACO1 | -
ICDHyr: Isocitrate dehydrogenase (NADP) | Isocitrate + NADP+ → 2-Oxoglutarate + CO2 + NADPH | cytosol | 1.1.1.42 | IDP2 | -
CSp: Citrate synthase | Acetyl-CoA + H2O + Oxaloacetate → Citrate + CoA + H+ | peroxisome/glyoxysome | 2.3.3.1, 2.3.3.16, 2.3.3.3 | CIT2 | -
FUM: Fumarase | Fumarate + H2O ⇌ L-Malate | cytosol | 4.2.1.2 | FUM1 | -
MDH: Malate dehydrogenase | L-Malate + NAD+ ⇌ H+ + NADH + Oxaloacetate | cytosol | 1.1.1.299, 1.1.1.37 | MDH2 | -
ACITL: ATP:cytrate lyase | ATP + Citrate + CoA ⇌ Acetyl-CoA + ADP + Oxaloacetate + Phosphate | cytosol | 2.3.3.8, 4.1.3.6 | Acly | -
ICDHyp: Isocitrate dehydrogenase  NADP | Isocitrate + NADP+ → 2-Oxoglutarate + CO2 + NADPH | peroxisome/glyoxysome | 1.1.1.42 | IDP3 | -
SUCD1m: Succinate dehydrogenase | FAD + Succinate ⇌ FADH2 + Fumarate | mitochondria | 1.3.5.1 | (SDH3 and SDH1 and SDH2 and SHH4) or (SDH4 and SDH1 and SDH2 and SHH3) or (SDH4 and SDH9 and SDH3 and SDH2) or (SDH4 and SDH3 and SDH1 and SDH2) | -
FUMm: Fumarase  mitochondrial | Fumarate + H2O ⇌ L-Malate | mitochondria | 4.2.1.2 | FUM1 | -
MDHm: Malate dehydrogenase  mitochondrial | L-Malate + NAD+ ⇌ H+ + NADH + Oxaloacetate | mitochondria | 1.1.1.299, 1.1.1.37 | MDH1 | -
CSm: Citrate synthase | Acetyl-CoA + H2O + Oxaloacetate → Citrate + CoA + H+ | mitochondria | 2.3.3.1, 2.3.3.16, 2.3.3.3 | CIT1 or CIT3 | -
ACONTm: Aconitate hydratase | Citrate ⇌ Isocitrate | mitochondria | 4.2.1.3 | ACO1 or ACO2 | -
ICDHxm: Isocitrate dehydrogenase  NAD | Isocitrate + NAD+ → 2-Oxoglutarate + CO2 + NADH | mitochondria | 1.1.1.286, 1.1.1.41 | IDH1 and IDH2 | -
AKGDam: Oxoglutarate dehydrogenase  lipoamide | 2-Oxoglutarate + H+ + Lipoamide ⇌ CO2 + S Succinyldihydrolipoamide | mitochondria | 1.2.4.2 | KGD1 and KGD2 and LPD1 | -
AKGDbm: Oxoglutarate dehydrogenase  dihydrolipoamide S succinyltransferase | CoA + S Succinyldihydrolipoamide → Dihydrolipoamide + Succinyl-CoA | mitochondria | 2.3.1.61 | KGD1 and KGD2 and LPD1 | -
SUCOASm: Succinate  CoA ligase  ADP forming | ATP + CoA + Succinate ⇌ ADP + Phosphate + Succinyl-CoA | mitochondria | 6.2.1.5 | LSC2 and LSC1 | -
ICDHym: Isocitrate dehydrogenase  NADP | Isocitrate + NADP+ → 2-Oxoglutarate + CO2 + NADPH | mitochondria | 1.1.1.42 | IDP1 | -
SUCD2_u6m: Succinate dehydrogenase  ubiquinone 6   mitochondrial | Ubiquinone 6 + Succinate ⇌ Fumarate + Ubiquinol 6 | mitochondria | 1.3.5.1 | (SDH4 and SDH3 and SDH1 and SDH2) or (SDH3 and SDH1 and SDH2 and SHH4) or (SDH4 and SDH1 and SDH2 and SHH3) or (SDH4 and SDH9 and SDH3 and SDH2) | -

Genes: ACO1, ACO2, KGD1, KGD2, LPD1, CIT1, CIT3, CIT2, FUM1, IDH1, IDH2, IDP2, IDP1, IDP3, MDH2, MDH1, SDH3, SDH1, SDH2, SHH4, SDH4, SHH3, SDH9, LSC2, LSC1, Acly